AGORA2 Cutibacterium acnes HL110PA4: Flavonoid, isoflavonoid, and polyphenol metabolism
Organism: Cutibacterium acnes HL110PA4
18 reactions and 18 genes.

reaction | equation | compartment | EC | gene rule | PMID
S-Adenosyl-L-methionine:zymosterol C-methyltransferase | S-Adenosyl-L-methionine + zymosterol ⇌ S-Adenosyl-L-homocysteine + Fecosterol + H+ | cytosol | - | HMPREF9578_RS00895 or WP_002514671.1 | -
S-Adenosyl-L-methionine: Cycloartenol Methyltransferase | S-Adenosyl-L-methionine + Cycloartenol ⇌ 24-Methylenecycloartanol + S-Adenosyl-L-homocysteine + H+ | cytosol | - | HMPREF9578_RS00895 or WP_002514671.1 | -
Deoxylimonate A-ring-lactonohydrolase | Deoxylimonate + H2O ⇌ Deoxylimononic acid D-ring-lactone + H+ | cytosol | - | WP_002514573.1 or HMPREF9578_RS06415 or WP_002514234.1 or HMPREF9578_RS00665 or WP_002533142.1 | -
Gamma-Coniceine reductase | gamma-Coniceine + NADPH ⇌ Coniine + NADP+ | cytosol | - | WP_002533428.1 | -
hydroxycinnamoyl-CoA:anthocyanidin 3,5-diglucoside 5-O-glucoside-6-O-hydroxycinnamoyltransferase | Caffeoyl-CoA + Pelargonidin 3,5-di-beta-D-glucoside ⇌ CoA + H+ + Pelargonidin 3-glucoside 5-caffeoylglucoside | cytosol | - | HMPREF9578_RS10820 or HMPREF9578_RS07255 | -
hydroxycinnamoyl-CoA:anthocyanidin 3,5-diglucoside 5-O-glucoside-6-O-hydroxycinnamoyltransferase | Caffeoyl-CoA + Delphinidin 3,5-diglucoside ⇌ CoA + Delphinidin 3-glucoside 5-caffoyl-glucoside + H+ | cytosol | - | HMPREF9578_RS10820 or HMPREF9578_RS07255 | -
hydroxycinnamoyl-CoA:anthocyanidin 3,5-diglucoside 5-O-glucoside-6-O-hydroxycinnamoyltransferase | 4-coumaroyl-CoA(4-) + Pelargonidin 3,5-di-beta-D-glucoside ⇌ Pelargonidin 3-O-beta-D-glucoside 5-O-(6-coumaroyl-beta-D-glucoside) + CoA | cytosol | - | HMPREF9578_RS10820 or HMPREF9578_RS07255 | -
hydroxycinnamoyl-CoA:anthocyanidin 3,5-diglucoside 5-O-glucoside-6-O-hydroxycinnamoyltransferase | 4-coumaroyl-CoA(4-) + Delphinidin 3,5-diglucoside ⇌ Delphinidin 3-O-beta-D-glucoside 5-O-(6-coumaroyl-beta-D-glucoside) + CoA | cytosol | - | HMPREF9578_RS07255 or HMPREF9578_RS10820 | -
hydroxycinnamoyl-CoA:anthocyanidin 3,5-diglucoside 5-O-glucoside-6-O-hydroxycinnamoyltransferase | Caffeoyl-CoA + Cyanin ⇌ Cyanidin 3-glucoside 5-caffeoylglucoside + CoA + H+ | cytosol | - | HMPREF9578_RS10820 or HMPREF9578_RS07255 | -
hydroxycinnamoyl-CoA:anthocyanidin 3,5-diglucoside 5-O-glucoside-6-O-hydroxycinnamoyltransferase | 4-coumaroyl-CoA(4-) + Cyanin ⇌ Cyanidin 3-O-beta-D-glucoside 5-O-(6-coumaroyl-beta-D-glucoside) + CoA | cytosol | - | HMPREF9578_RS10820 or HMPREF9578_RS07255 | -
2-hydroxy-2,3-dihydrodaidzein:NADP+ 2-oxidoreductase | 2-Hydroxydihydrodaidzein + NADP+ ⇌ 2-Hydroxydaidzein + H+ + NADPH | cytosol | - | WP_002533356.1 | -
Malonyl-CoA:anthranilate N-malonyltransferase | anthranilate + Malonyl-CoA ⇌ CoA + N-Malonylanthranilate | cytosol | - | HMPREF9578_RS00540 or WP_002514071.1 | -
(R)-mandelate:NAD+ 2-oxidoreductase | NAD+ + (R)-Mandelate ⇌ Benzoylformate + H+ + NADH | cytosol | - | HMPREF9578_RS04175 or WP_002533260.1 | -
(R)-(+)-Citronellal:NAD+ Oxidoreductase | H2O + NAD+ + (R)-(+)-Citronellal ⇌ Citronellate + 2 H+ + NADH | cytosol | - | HMPREF9578_RS04175 or WP_002533260.1 | -
(S)-(-)-Citronellal:NAD+ Oxidoreductase | H2O + NAD+ + (S)-3,7-Dimethyloct-6-enal ⇌ Citronellate + 2 H+ + NADH | cytosol | - | HMPREF9578_RS04175 or WP_002533260.1 | -
UDPglucose:gibberellin 2-O-beta-D-glucosyltransferase | Gibberellin 3 + UDPglucose ⇌ Gibberellin 2-O-beta-D-glucoside + H+ + UDP | cytosol | - | WP_002533065.1 | -
violaxanthin-neoxanthin isomerase (epoxide-opening) | Violaxanthin ⇌ Neoxanthin | cytosol | - | HMPREF9578_RS03490 or WP_002533248.1 | -
violaxanthin-neoxanthin isomerase (epoxide-opening) | 9-cis-Neoxanthin ⇌ 9-cis-Violaxanthin | cytosol | - | WP_002533248.1 or HMPREF9578_RS03490 | -